superpathway of chorismate metabolism in Burkholderiales bacterium 1_1_47
Subsystem of 469610.0 (lanl/friendlyNets), a genome-scale metabolic model of Burkholderiales bacterium 1_1_47. It holds 4 reactions and 3 genes.
The model file names no subsystems; reactions are grouped by the subsystem or pathway that their identifiers have in BiGG, VMH, KEGG or MetaCyc, so a group may be only a fragment of its pathway.

1. 1,4-dihydroxy-2-naphthoate octaprenyltransferase, EC 2.5.1.74
   1-4-Dihydroxy-2-naphthoate + Farnesylfarnesylgeraniol → 2-Demethylmenaquinol 8 + CO2 + PPi  (cytosol)
   Genes: EFL82929.1

2. GTP 7,8-8,9-dihydrolase, EC 3.5.4.16
   H2O + GTP → Formate + H+ + 7,8-Dihydroneopterin 3'-triphosphate  (cytosol)
   Genes: EFL82998.1

3. 2-Octaprenyl-6-methoxy-benzoquinol methylase, EC 2.1.1.201
   2-Octaprenyl-6-methoxy-1,4-benzoquinol + S-Adenosyl-L-methionine ⇌ 2-Octaprenyl3-methyl-6-methoxy- 1,4-benzoquinol + S-Adenosyl-homocysteine + H+  (cytosol)
   Genes: EFL82968.1

4. 5-demethylubiquinone-8 methyltransferase, EC 2.1.1.64
   S-Adenosyl-L-methionine + 2-Octaprenyl-3-methyl-5-hydroxy-6-methoxy-1,4-benzoquinone → S-Adenosyl-homocysteine + H+ + Ubiquinol-8  (cytosol)